One subsystem of EMBL GEMs Lactobacillus sakei FAM18311, a genome-scale metabolic model of Lactobacillus sakei FAM18311: 87 reactions and 11 genes.
The model file names no subsystems; reactions are grouped by the subsystem or pathway that their identifiers have in BiGG, VMH, KEGG or MetaCyc, so a group may be only a fragment of its pathway.

1. Acyl-(acyl carrier protein):phosphate acyltransferase (C12:0)
   Dodecanoyl-ACP (n-C12:0ACP) + H+ + Phosphate => Acyl carrier protein + Dodecanoly-phosphate (n-C12:0)  (cytosol)
   Genes: WP_056948342.1

2. Acyl-phosphate:glycerol-3-phosphate acyltransferase (C12:0)
   Dodecanoly-phosphate (n-C12:0) + Glycerol 3-phosphate => 1-dodecanoyl-sn-glycerol 3-phosphate + H+ + Phosphate  (cytosol)
   Genes: WP_011374679.1

3. 1-tetradecanoyl-sn-glycerol 3-phosphate O-acyltransferase (n-C12:0), EC 2.3.1.51
   1-dodecanoyl-sn-glycerol 3-phosphate + Dodecanoyl-ACP (n-C12:0ACP) => Acyl carrier protein + 1,2-didodecanoyl-sn-glycerol 3-phosphate  (cytosol)

4. CDP-diacylglycerol synthetase (n-C12:0), EC 2.7.7.41
   CTP + H+ + 1,2-didodecanoyl-sn-glycerol 3-phosphate => CDP-1,2-didodecanoylglycerol + Diphosphate  (cytosol)
   Genes: WP_011374093.1

5. Phosphatidylglycerol synthase (n-C12:0), EC 2.7.8.5
   CDP-1,2-didodecanoylglycerol + Glycerol 3-phosphate => CMP + H+ + Phosphatidylglycerophosphate (didodecanoyl, n-C12:0)  (cytosol)

6. Acyl-(acyl carrier protein):phosphate acyltransferase (C14:0)
   H+ + Myristoyl-ACP (n-C14:0ACP) + Phosphate => Acyl carrier protein + Tetradecanoyl-phosphate (n-C14:0)  (cytosol)
   Genes: WP_056948342.1

7. Acyl-phosphate:glycerol-3-phosphate acyltransferase (C14:0)
   Glycerol 3-phosphate + Tetradecanoyl-phosphate (n-C14:0) => 1-tetradecanoyl-sn-glycerol 3-phosphate + H+ + Phosphate  (cytosol)
   Genes: WP_011374679.1

8. 1-tetradecanoyl-sn-glycerol 3-phosphate O-acyltransferase (n-C14:0), EC 2.3.1.51
   1-tetradecanoyl-sn-glycerol 3-phosphate + Myristoyl-ACP (n-C14:0ACP) => Acyl carrier protein + 1,2-ditetradecanoyl-sn-glycerol 3-phosphate  (cytosol)

9. CDP-diacylglycerol synthetase (n-C14:0), EC 2.7.7.41
   CTP + H+ + 1,2-ditetradecanoyl-sn-glycerol 3-phosphate => CDP-1,2-ditetradecanoylglycerol + Diphosphate  (cytosol)
   Genes: WP_011374093.1

10. Phosphatidylglycerol synthase (n-C14:0)
   CDP-1,2-ditetradecanoylglycerol + Glycerol 3-phosphate => CMP + H+ + Phosphatidylglycerophosphate (ditetradecanoyl, n-C14:0)  (cytosol)

11. Acyl-(acyl carrier protein):phosphate acyltransferase (C14:1)
   H+ + Phosphate + Cis-tetradec-7-enoyl-[acyl-carrier protein] (n-C14:1) => Acyl carrier protein + Tetradecanoyl-phosphate (n-C14:1)  (cytosol)
   Genes: WP_056948342.1

12. Acylphosphatase (C14:1)
   H2O + Tetradecanoyl-phosphate (n-C14:1) => 2 H+ + Phosphate + Tetradecenoate (n-C14:1)  (cytosol)
   Genes: WP_011375075.1

13. 2-acyl-glycerophospho-ethanolamine acyltransferase (n-C14:1)
   2-Acyl-sn-glycero-3-phosphoethanolamine (n-C14:1) + ATP + Tetradecenoate (n-C14:1) => AMP + Phosphatidylethanolamine (ditetradec-7-enoyl, n-C14:1) + Diphosphate  (cytosol)

14. Acyl-(acyl carrier protein):phosphate acyltransferase (C16:0)
   H+ + Palmitoyl-ACP (n-C16:0ACP) + Phosphate => Acyl carrier protein + Hexadecanoyl-phosphate (n-C16:0)  (cytosol)
   Genes: WP_056948342.1

15. Acyl-phosphate:glycerol-3-phosphate acyltransferase (C16:0)
   Glycerol 3-phosphate + Hexadecanoyl-phosphate (n-C16:0) => 1-hexadecanoyl-sn-glycerol 3-phosphate + H+ + Phosphate  (cytosol)
   Genes: WP_011374679.1

16. 1-hexadecanoyl-sn-glycerol 3-phosphate O-acyltransferase (n-C16:0), EC 2.3.1.51
   1-hexadecanoyl-sn-glycerol 3-phosphate + Palmitoyl-ACP (n-C16:0ACP) => Acyl carrier protein + 1,2-dihexadecanoyl-sn-glycerol 3-phosphate  (cytosol)

17. CDP-diacylglycerol synthetase (n-C16:0), EC 2.7.7.41
   CTP + H+ + 1,2-dihexadecanoyl-sn-glycerol 3-phosphate => CDP-1,2-dihexadecanoylglycerol + Diphosphate  (cytosol)
   Genes: WP_011374093.1

18. CDPPT160
   CDP-1,2-dihexadecanoylglycerol + Myo-Inositol => CMP + H+ + Phosphatidyl 1D myo inositol  (cytosol)

19. Phosphatidylglycerol synthase (n-C16:0), EC 2.7.8.5
   CDP-1,2-dihexadecanoylglycerol + Glycerol 3-phosphate => CMP + H+ + Phosphatidylglycerophosphate (dihexadecanoyl, n-C16:0)  (cytosol)

20. Phosphatidylserine syntase (n-C16:0), EC 2.7.8.8
   CDP-1,2-dihexadecanoylglycerol + L-Serine => CMP + H+ + Phosphatidylserine (dihexadecanoyl, n-C16:0)  (cytosol)

21. Phosphatidylserine decarboxylase (n-C16:0), EC 4.1.1.65
   H+ + Phosphatidylserine (dihexadecanoyl, n-C16:0) => CO2 + Phosphatidylethanolamine (dihexadecanoyl, n-C16:0)  (cytosol)

22. Acyl-(acyl carrier protein):phosphate acyltransferase (C16:1)
   H+ + Cis-hexadec-9-enoyl-[acyl-carrier protein] (n-C16:1) + Phosphate => Acyl carrier protein + Hexadecanoyl-phosphate (n-C16:1)  (cytosol)
   Genes: WP_056948342.1

23. Acyl-phosphate:glycerol-3-phosphate acyltransferase (C16:1)
   Glycerol 3-phosphate + Hexadecanoyl-phosphate (n-C16:1) => 1-hexadec-9-enoyl-sn-glycerol 3-phosphate + H+ + Phosphate  (cytosol)
   Genes: WP_011374679.1

24. 1-hexadec-7-enoyl-sn-glycerol 3-phosphate O-acyltransferase (n-C16:1), EC 2.3.1.51
   1-hexadec-9-enoyl-sn-glycerol 3-phosphate + Cis-hexadec-9-enoyl-[acyl-carrier protein] (n-C16:1) => Acyl carrier protein + 1,2-dihexadec-9-enoyl-sn-glycerol 3-phosphate  (cytosol)

25. CDP-diacylglycerol synthetase (n-C16:1), EC 2.7.7.41
   CTP + H+ + 1,2-dihexadec-9-enoyl-sn-glycerol 3-phosphate => CDP-1,2-dihexadec-9-enoylglycerol + Diphosphate  (cytosol)
   Genes: WP_011374093.1

26. CDP-Diacylglycerol pyrophostatase (n-C16:1), EC 3.6.1.26
   CDP-1,2-dihexadec-9-enoylglycerol + H2O => CMP + 2 H+ + 1,2-dihexadec-9-enoyl-sn-glycerol 3-phosphate  (cytosol)

27. Acyl-(acyl carrier protein):phosphate acyltransferase (C18:0)
   H+ + Octadecanoyl-ACP (n-C18:0ACP) + Phosphate => Acyl carrier protein + Octadecanoyl-phosphate (n-C18:0)  (cytosol)
   Genes: WP_056948342.1

28. Acyl-phosphate:glycerol-3-phosphate acyltransferase (C18:0)
   Glycerol 3-phosphate + Octadecanoyl-phosphate (n-C18:0) => 1-octadecanoyl-sn-glycerol 3-phosphate + H+ + Phosphate  (cytosol)
   Genes: WP_011374679.1

29. 1-octadecanoyl-sn-glycerol 3-phosphate O-acyltransferase (n-C18:0), EC 2.3.1.51
   1-octadecanoyl-sn-glycerol 3-phosphate + Octadecanoyl-ACP (n-C18:0ACP) => Acyl carrier protein + 1,2-dioctadecanoyl-sn-glycerol 3-phosphate  (cytosol)

30. CDP-diacylglycerol synthetase (n-C18:0), EC 2.7.7.41
   CTP + H+ + 1,2-dioctadecanoyl-sn-glycerol 3-phosphate => CDP-1,2-dioctadecanoylglycerol + Diphosphate  (cytosol)
   Genes: WP_011374093.1

31. Phosphatidylglycerol synthase (n-C18:0), EC 2.7.8.5
   CDP-1,2-dioctadecanoylglycerol + Glycerol 3-phosphate => CMP + H+ + Phosphatidylglycerophosphate (dioctadecanoyl, n-C18:0)  (cytosol)

32. Phosphatidylserine syntase (n-C18:0), EC 2.7.8.8
   CDP-1,2-dioctadecanoylglycerol + L-Serine => CMP + H+ + Phosphatidylserine (dioctadecanoyl, n-C18:0)  (cytosol)

33. Phosphatidylserine decarboxylase (n-C18:0), EC 4.1.1.65
   H+ + Phosphatidylserine (dioctadecanoyl, n-C18:0) => CO2 + Phosphatidylethanolamine (dioctadecanoyl, n-C18:0)  (cytosol)

34. Acyl-(acyl carrier protein):phosphate acyltransferase (C18:1)
   H+ + Cis-octadec-11-enoyl-[acyl-carrier protein] (n-C18:1) + Phosphate => Acyl carrier protein + Octadecanoyl-phosphate (n-C18:1)  (cytosol)
   Genes: WP_056948342.1

35. Acyl-phosphate:glycerol-3-phosphate acyltransferase (C18:1)
   Glycerol 3-phosphate + Octadecanoyl-phosphate (n-C18:1) => 1-octadec-11-enoyl-sn-glycerol 3-phosphate + H+ + Phosphate  (cytosol)
   Genes: WP_011374679.1

36. 1-octadec-7-enoyl-sn-glycerol 3-phosphate O-acyltransferase (n-C18:1), EC 2.3.1.51
   1-octadec-11-enoyl-sn-glycerol 3-phosphate + Cis-octadec-11-enoyl-[acyl-carrier protein] (n-C18:1) => Acyl carrier protein + 1,2-dioctadec-11-enoyl-sn-glycerol 3-phosphate  (cytosol)

37. CDP-diacylglycerol synthetase (n-C18:1), EC 2.7.7.41
   CTP + H+ + 1,2-dioctadec-11-enoyl-sn-glycerol 3-phosphate => CDP-1,2-dioctadec-11-enoylglycerol + Diphosphate  (cytosol)
   Genes: WP_011374093.1

38. Phosphatidylglycerol synthase (n-C18:1), EC 2.7.8.5
   CDP-1,2-dioctadec-11-enoylglycerol + Glycerol 3-phosphate => CMP + H+ + Phosphatidylglycerophosphate (dioctadec-11-enoyl, n-C18:1)  (cytosol)

39. Diacylglycerol kinase (n-C12:0)
   1,2-Diacyl-sn-glycerol (didodecanoyl, n-C12:0) + ATP => ADP + H+ + 1,2-didodecanoyl-sn-glycerol 3-phosphate  (cytosol)
   Genes: WP_011374579.1 or WP_011375184.1

40. Diacylglycerol kinase (n-C14:0)
   1,2-Diacyl-sn-glycerol (ditetradecanoyl, n-C14:0) + ATP => ADP + H+ + 1,2-ditetradecanoyl-sn-glycerol 3-phosphate  (cytosol)
   Genes: WP_011374579.1 or WP_011375184.1

41. Diacylglycerol kinase (n-C16:0), EC 2.7.1.107
   1,2-Diacyl-sn-glycerol (dihexadecanoyl, n-C16:0) + ATP => ADP + H+ + 1,2-dihexadecanoyl-sn-glycerol 3-phosphate  (cytosol)
   Genes: WP_011374579.1 or WP_011375184.1

42. Diacylglycerol kinase (n-C18:0)
   1,2-Diacyl-sn-glycerol (dioctadecanoyl, n-C18:0) + ATP => ADP + H+ + 1,2-dioctadecanoyl-sn-glycerol 3-phosphate  (cytosol)
   Genes: WP_011374579.1 or WP_011375184.1

43. Diacylglycerol kinase (n-C18:1)
   1,2-Diacyl-sn-glycerol (dioctadec-11-enoyl, n-C18:1) + ATP => ADP + H+ + 1,2-dioctadec-11-enoyl-sn-glycerol 3-phosphate  (cytosol)
   Genes: WP_011374579.1 or WP_011375184.1

44. Lysophospholipase L2 (2-acylglycerophosphotidate, n-C16:1)
   2-hexadec-9-enoyl-sn-glycerol 3-phosphate + H2O => Glycerol 3-phosphate + 2 H+ + Hexadecenoate (n-C16:1)  (cytosol)

45. Glycerol-3-phosphate acyltransferase (C12:0), EC 2.3.1.15
   Dodecanoyl-ACP (n-C12:0ACP) + Glycerol 3-phosphate => 1-dodecanoyl-sn-glycerol 3-phosphate + Acyl carrier protein  (cytosol)
   Genes: WP_056948342.1

46. Glycerol-3-phosphate acyltransferase (C14:0), EC 2.3.1.15
   Glycerol 3-phosphate + Myristoyl-ACP (n-C14:0ACP) => 1-tetradecanoyl-sn-glycerol 3-phosphate + Acyl carrier protein  (cytosol)
   Genes: WP_056948342.1

47. Glycerol-3-phosphate acyltransferase (C16:0), EC 2.3.1.15
   Glycerol 3-phosphate + Palmitoyl-ACP (n-C16:0ACP) => 1-hexadecanoyl-sn-glycerol 3-phosphate + Acyl carrier protein  (cytosol)
   Genes: WP_011374679.1 or WP_056948342.1

48. Glycerol-3-phosphate acyltransferase (C16:1), EC 2.3.1.15
   Glycerol 3-phosphate + Cis-hexadec-9-enoyl-[acyl-carrier protein] (n-C16:1) => 1-hexadec-9-enoyl-sn-glycerol 3-phosphate + Acyl carrier protein  (cytosol)
   Genes: WP_011374679.1 or WP_056948342.1

49. Glycerol-3-phosphate acyltransferase (C18:0), EC 2.3.1.15
   Glycerol 3-phosphate + Octadecanoyl-ACP (n-C18:0ACP) => 1-octadecanoyl-sn-glycerol 3-phosphate + Acyl carrier protein  (cytosol)
   Genes: WP_011374679.1 or WP_056948342.1

50. Glycerol-3-phosphate acyltransferase (C18:1), EC 2.3.1.15
   Glycerol 3-phosphate + Cis-octadec-11-enoyl-[acyl-carrier protein] (n-C18:1) => 1-octadec-11-enoyl-sn-glycerol 3-phosphate + Acyl carrier protein  (cytosol)
   Genes: WP_011374679.1 or WP_056948342.1

51. Glycerol-3-phosphate dehydrogenase (NAD), EC 1.1.1.94
   Glycerol 3-phosphate + NAD+ <=> Dihydroxyacetone phosphate + H+ + NADH  (cytosol)
   Genes: WP_076632193.1

52. Glycerol 3 phosphate dehydrogenase  menaquinone 7
   Glycerol 3-phosphate + Menaquinone 7 => Dihydroxyacetone phosphate + Menaquinol 7  (cytosol)
   Genes: WP_056936390.1

53. Lysophospholipase L2 (2-acylglycerophosphoethanolamine, n-C16:0), EC 3.1.1.5
   2-Acyl-sn-glycero-3-phosphoethanolamine (n-C16:0) + H2O => Sn-Glycero-3-phosphoethanolamine + H+ + Hexadecanoate (n-C16:0)  (cytosol)
   Genes: WP_076631900.1

54. Glycerophosphodiester phosphodiesterase (Glycerophosphoethanolamine), EC 3.1.4.46
   Sn-Glycero-3-phosphoethanolamine + H2O => Ethanolamine + Glycerol 3-phosphate + H+  (cytosol)
   Genes: WP_076632592.1 or WP_089535059.1

55. Lysophospholipase L2 (2-acylglycerophosphoethanolamine, n-C18:0), EC 3.1.1.5
   2-Acyl-sn-glycero-3-phosphoethanolamine (n-C18:0) + H2O => Sn-Glycero-3-phosphoethanolamine + H+ + Octadecanoate (n-C18:0)  (cytosol)
   Genes: WP_076631900.1

56. Lysophospholipase L2 (2-acylglycerophosphoglycerol, n-C12:0)
   2-Acyl-sn-glycero-3-phosphoglycerol (n-C12:0) + H2O => Dodecanoate (n-C12:0) + Glycerophosphoglycerol + H+  (cytosol)

57. 2-acyl-glycerophospho-ethanolamine acyltransferase (n-C12:0)
   2-Acyl-sn-glycero-3-phosphoethanolamine (n-C12:0) + ATP + Dodecanoate (n-C12:0) => AMP + Phosphatidylethanolamine (didodecanoyl, n-C12:0) + Diphosphate  (cytosol)

58. Glycerophosphodiester phosphodiesterase (Glycerophosphoglycerol), EC 3.1.4.46
   Glycerophosphoglycerol + H2O => Glycerol + Glycerol 3-phosphate + H+  (cytosol)
   Genes: WP_076632592.1 or WP_089535059.1

59. Lysophospholipase L2 (2-acylglycerophosphoglycerol, n-C14:0)
   2-Acyl-sn-glycero-3-phosphoglycerol (n-C14:0) + H2O => Glycerophosphoglycerol + H+ + Tetradecanoate (n-C14:0)  (cytosol)

60. 2-acyl-glycerophospho-ethanolamine acyltransferase (n-C14:0)
   2-Acyl-sn-glycero-3-phosphoethanolamine (n-C14:0) + ATP + Tetradecanoate (n-C14:0) => AMP + Phosphatidylethanolamine (ditetradecanoyl, n-C14:0) + Diphosphate  (cytosol)

61. Lysophospholipase L2 (2-acylglycerophosphoglycerol, n-C16:0)
   2-Acyl-sn-glycero-3-phosphoglycerol (n-C16:0) + H2O => Glycerophosphoglycerol + H+ + Hexadecanoate (n-C16:0)  (cytosol)

62. Lysophospholipase L2 (2-acylglycerophosphoglycerol, n-C18:0)
   2-Acyl-sn-glycero-3-phosphoglycerol (n-C18:0) + H2O => Glycerophosphoglycerol + H+ + Octadecanoate (n-C18:0)  (cytosol)

63. Lysophospholipase L2 (2-acylglycerophosphoglycerol, n-C18:1)
   2-Acyl-sn-glycero-3-phosphoglycerol (n-C18:1) + H2O => Glycerophosphoglycerol + H+ + Octadecenoate (n-C18:1)  (cytosol)

64. 2-acyl-glycerophospho-ethanolamine acyltransferase (n-C18:1)
   2-Acyl-sn-glycero-3-phosphoethanolamine (n-C18:1) + ATP + Octadecenoate (n-C18:1) => AMP + Phosphatidylethanolamine (dioctadec-11-enoyl, n-C18:1) + Diphosphate  (cytosol)

65. Phosphatidate phosphatase (periplasmic, n-C12:0)
   H2O + 1,2-didodecanoyl-sn-glycerol 3-phosphate => 1,2-Diacyl-sn-glycerol (didodecanoyl, n-C12:0) + Phosphate  (periplasm)

66. Phosphatidate phosphatase (periplasmic, n-C14:0)
   H2O + 1,2-ditetradecanoyl-sn-glycerol 3-phosphate => 1,2-Diacyl-sn-glycerol (ditetradecanoyl, n-C14:0) + Phosphate  (periplasm)

67. Phosphatidate phosphatase (periplasmic, n-C16:0), EC 3.1.3.4
   H2O + 1,2-dihexadecanoyl-sn-glycerol 3-phosphate => 1,2-Diacyl-sn-glycerol (dihexadecanoyl, n-C16:0) + Phosphate  (periplasm)

68. Phosphatidate phosphatase (periplasmic, n-C18:0)
   H2O + 1,2-dioctadecanoyl-sn-glycerol 3-phosphate => 1,2-Diacyl-sn-glycerol (dioctadecanoyl, n-C18:0) + Phosphate  (periplasm)

69. Phosphatidate phosphatase (periplasmic, n-C18:1)
   H2O + 1,2-dioctadec-11-enoyl-sn-glycerol 3-phosphate => 1,2-Diacyl-sn-glycerol (dioctadec-11-enoyl, n-C18:1) + Phosphate  (periplasm)

70. Phosphatidylglycerol phosphate phosphatase (periplasm, n-C14:0), EC 3.1.3.27
   H2O + Phosphatidylglycerophosphate (didodecanoyl, n-C12:0) => Phosphatidylglycerol (didodecanoyl, n-C12:0) + Phosphate  (periplasm)

71. Phospholipase A1 (phosphatidylglycerol, n-C12:0) (periplasm)
   H2O + Phosphatidylglycerol (didodecanoyl, n-C12:0) => 2-Acyl-sn-glycero-3-phosphoglycerol (n-C12:0) + Dodecanoate (n-C12:0) + H+  (periplasm)

72. Phosphatidylglycerol phosphate phosphatase (periplasm, n-C14:0)
   H2O + Phosphatidylglycerophosphate (ditetradecanoyl, n-C14:0) => Phosphatidylglycerol (ditetradecanoyl, n-C14:0) + Phosphate  (periplasm)

73. Phospholipase A1 (phosphatidylglycerol, n-C14:0) (periplasm)
   H2O + Phosphatidylglycerol (ditetradecanoyl, n-C14:0) => 2-Acyl-sn-glycero-3-phosphoglycerol (n-C14:0) + H+ + Tetradecanoate (n-C14:0)  (periplasm)

74. Phosphatidylglycerol phosphate phosphatase (periplasm, n-C16:0), EC 3.1.3.27
   H2O + Phosphatidylglycerophosphate (dihexadecanoyl, n-C16:0) => Phosphatidylglycerol (dihexadecanoyl, n-C16:0) + Phosphate  (periplasm)

75. Phospholipase A1 (phosphatidylglycerol, n-C16:0) (periplasm)
   H2O + Phosphatidylglycerol (dihexadecanoyl, n-C16:0) => 2-Acyl-sn-glycero-3-phosphoglycerol (n-C16:0) + H+ + Hexadecanoate (n-C16:0)  (periplasm)

76. Phosphatidylglycerol phosphate phosphatase (periplasm, n-C18:0), EC 3.1.3.27
   H2O + Phosphatidylglycerophosphate (dioctadecanoyl, n-C18:0) => Phosphatidylglycerol (dioctadecanoyl, n-C18:0) + Phosphate  (periplasm)

77. Phospholipase A1 (phosphatidylglycerol, n-C18:0) (periplasm)
   H2O + Phosphatidylglycerol (dioctadecanoyl, n-C18:0) => 2-Acyl-sn-glycero-3-phosphoglycerol (n-C18:0) + H+ + Octadecanoate (n-C18:0)  (periplasm)

78. Phosphatidylglycerol phosphate phosphatase (periplasm, n-C18:1), EC 3.1.3.27
   H2O + Phosphatidylglycerophosphate (dioctadec-11-enoyl, n-C18:1) => Phosphatidylglycerol (dioctadec-11-enoyl, n-C18:1) + Phosphate  (periplasm)

79. Phospholipase A1 (phosphatidylglycerol, n-C18:1) (periplasm)
   H2O + Phosphatidylglycerol (dioctadec-11-enoyl, n-C18:1) => 2-Acyl-sn-glycero-3-phosphoglycerol (n-C18:1) + H+ + Octadecenoate (n-C18:1)  (periplasm)

80. Phospholipase A1 (phosphatidate, n-C16:1) (periplasm)
   H2O + 1,2-dihexadec-9-enoyl-sn-glycerol 3-phosphate => 2-hexadec-9-enoyl-sn-glycerol 3-phosphate + Hexadecenoate (n-C16:1)  (periplasm)

81. Phospholipase A1 (phosphatidylethanolamine, n-C12:0) (periplasm)
   H2O + Phosphatidylethanolamine (didodecanoyl, n-C12:0) => 2-Acyl-sn-glycero-3-phosphoethanolamine (n-C12:0) + Dodecanoate (n-C12:0) + H+  (periplasm)

82. Phospholipase A1 (phosphatidylethanolamine, n-C14:0) (periplasm)
   H2O + Phosphatidylethanolamine (ditetradecanoyl, n-C14:0) => 2-Acyl-sn-glycero-3-phosphoethanolamine (n-C14:0) + H+ + Tetradecanoate (n-C14:0)  (periplasm)

83. Phospholipase A1 (phosphatidylethanolamine, n-C14:1) (periplasm)
   H2O + Phosphatidylethanolamine (ditetradec-7-enoyl, n-C14:1) => 2-Acyl-sn-glycero-3-phosphoethanolamine (n-C14:1) + H+ + Tetradecenoate (n-C14:1)  (periplasm)

84. Phospholipase A1 (phosphatidylethanolamine, n-C16:0) (periplasm), EC 3.1.1.32
   H2O + Phosphatidylethanolamine (dihexadecanoyl, n-C16:0) => 2-Acyl-sn-glycero-3-phosphoethanolamine (n-C16:0) + H+ + Hexadecanoate (n-C16:0)  (periplasm)

85. Phospholipase A1 (phosphatidylethanolamine, n-C18:0) (periplasm), EC 3.1.1.32
   H2O + Phosphatidylethanolamine (dioctadecanoyl, n-C18:0) => 2-Acyl-sn-glycero-3-phosphoethanolamine (n-C18:0) + H+ + Octadecanoate (n-C18:0)  (periplasm)

86. Phospholipase A1 (phosphatidylethanolamine, n-C18:1) (periplasm)
   H2O + Phosphatidylethanolamine (dioctadec-11-enoyl, n-C18:1) => 2-Acyl-sn-glycero-3-phosphoethanolamine (n-C18:1) + H+ + Octadecenoate (n-C18:1)  (periplasm)

87. Sulfite reductase
   5 H+ + 3 NADH + Sulfite => 3 H2O + Hydrogen sulfide + 3 NAD+  (cytosol)

Genes: WP_056948342.1, WP_011374679.1, WP_011375075.1, WP_011374579.1, WP_011375184.1, WP_011374093.1, WP_076632193.1, WP_056936390.1, WP_076632592.1, WP_089535059.1, WP_076631900.1

Subsystem: Glycerophospholipid metabolism